glcAnaerobicNo3 (SBRG/MetPath): Histidine Metabolism
Organism: Escherichia coli str. K-12 substr. MG1655
10 reactions and 9 genes.

- ATP + Alpha-D-Ribose 5-phosphate ⇌ AMP + H+ + 5-Phospho-alpha-D-ribose 1-diphosphate in the cytosol. Phosphoribosylpyrophosphate synthetase (EC 2.7.6.1), encoded by prs.
- ATP + 5-Phospho-alpha-D-ribose 1-diphosphate → Diphosphate + 1-(5-Phosphoribosyl)-ATP in the cytosol. ATP phosphoribosyltransferase (EC 2.4.2.17), encoded by hisG.
- H2O + 1-(5-Phosphoribosyl)-ATP → H+ + Diphosphate + 1-(5-Phosphoribosyl)-AMP in the cytosol. Phosphoribosyl-ATP pyrophosphatase (EC 3.6.1.31), encoded by hisI.
- H2O + 1-(5-Phosphoribosyl)-AMP → 1-(5-Phosphoribosyl)-5-[(5-phosphoribosylamino)methylideneamino]imidazole-4-carboxamide in the cytosol. Phosphoribosyl-AMP cyclohydrolase (EC 3.5.4.19), encoded by hisI.
- 1-(5-Phosphoribosyl)-5-[(5-phosphoribosylamino)methylideneamino]imidazole-4-carboxamide ⇌ 5-[(5-phospho-1-deoxyribulos-1-ylamino)methylideneamino]-1-(5-phosphoribosyl)imidazole-4-carboxamide in the cytosol. 1-(5-phosphoribosyl)-5-[(5-phosphoribosylamino)methylideneamino)imidazole-4-carboxamide isomerase (EC 5.3.1.16), encoded by hisA.
- L-Glutamine + 5-[(5-phospho-1-deoxyribulos-1-ylamino)methylideneamino]-1-(5-phosphoribosyl)imidazole-4-carboxamide → 5-Amino-1-(5-Phospho-D-ribosyl)imidazole-4-carboxamide + D-erythro-1-(Imidazol-4-yl)glycerol 3-phosphate + L-Glutamate + H+ in the cytosol. Imidazole-glycerol-3-phosphate synthase (EC 2.4.2.-, 4.1.3.-, 4.3.2.), encoded by hisH and hisF.
- D-erythro-1-(Imidazol-4-yl)glycerol 3-phosphate → H2O + 3-(Imidazol-4-yl)-2-oxopropyl phosphate in the cytosol. Imidazoleglycerol-phosphate dehydratase (EC 4.2.1.19), encoded by hisB.
- L-Glutamate + 3-(Imidazol-4-yl)-2-oxopropyl phosphate → 2-Oxoglutarate + L-Histidinol phosphate in the cytosol. Histidinol-phosphate transaminase (EC 2.6.1.9), encoded by hisC.
- H2O + L-Histidinol phosphate → L-Histidinol + Phosphate in the cytosol. Histidinol-phosphatase (EC 3.1.3.15), encoded by hisB.
- H2O + L-Histidinol + 2 Nicotinamide adenine dinucleotide → 3 H+ + L-Histidine + 2 Nicotinamide adenine dinucleotide - reduced in the cytosol. Histidinol dehydrogenase (EC 1.1.1.23), encoded by hisD.